Citric acid cycle in Salmonella enterica subsp enterica serovar Enteritidis str 607307 6
Subsystem of AGORA2 Salmonella enterica subsp enterica serovar Enteritidis str 607307 6, a genome-scale metabolic model of Salmonella enterica subsp enterica serovar Enteritidis str 607307 6, version 2.01. It holds 22 reactions and 34 genes.

1. aconitase (half-reaction A, Citrate hydro-lyase), EC 4.2.1.3
   Citrate <-> cis-Aconitate + H2O  (cytosol)
   Genes: SEEE3076_RS25500 or (SEEE3076_RS34570 and SEEE3076_RS34570)
   MetaNetX MNXR443

2. aconitase (half-reaction B, Isocitrate hydro-lyase), EC 4.2.1.3
   cis-Aconitate + H2O <-> Isocitrate  (cytosol)
   Genes: SEEE3076_RS25500 or (SEEE3076_RS34570 and SEEE3076_RS34570)
   MetaNetX MNXR30609

3. isocitrate dehydrogenase NAD irreversible
   Isocitrate + NAD+ -> 2-Oxoglutarate + CO2 + NADH  (cytosol)

4. 2-oxoglutarate dehydrogenase, EC 1.2.4.2
   2-Oxoglutarate + H+ + Thiamine diphosphate -> 3-Carboxy-1-hydroxypropyl-ThPP + CO2  (cytosol)
   Genes: 891413.3.104_11.peg or 891413.3.105_12.peg or 891413.3.262_13.peg
   MetaNetX MNXR70375

5. 3-Carboxy-1-hydroxypropyl-ThPP:lipoamide, EC 1.2.4.2
   3-Carboxy-1-hydroxypropyl-ThPP + lipoamide <-> S-Succinyldihydrolipoamide + Thiamine diphosphate  (cytosol)
   Genes: 891413.3.104_11.peg or 891413.3.105_12.peg or 891413.3.262_13.peg
   MetaNetX MNXR79613

6. Isocitrate Dehydrogenase (NADP), EC 1.1.1.42
   Isocitrate + NADP+ -> 2-Oxoglutarate + CO2 + NADPH  (cytosol)
   Genes: 891413.3.2728_7.peg

7. Isocitrate lyase, EC 4.1.3.1
   Isocitrate -> glyoxylate + Succinate  (cytosol)
   Genes: 891413.3.3248_41.peg
   MetaNetX MNXR31733

8. succinate dehydrogenase
   FAD + Succinate -> FADH2 + Fumarate  (cytosol)

9. fumarate reductase, EC 1.3.99.1
   Fumarate + Menaquinol 8 -> Menaquinone 8 + Succinate  (cytosol)
   Genes: 891413.3.3102_24.peg or 891413.3.3103_26.peg
   MetaNetX MNXR26704

10. succinate dehydrogenase (irreversible) (menaquinone8)
   Menaquinone 8 + Succinate -> Fumarate + Menaquinol 8  (cytosol)
   Genes: 891413.3.100_29.peg or 891413.3.101_33.peg

11. fumarate reductase, EC 1.3.99.1
   2-Demethylmenaquinol 8 + Fumarate -> 2-Demethylmenaquinone 8 + Succinate  (cytosol)
   Genes: 891413.3.3102_24.peg or 891413.3.3103_26.peg
   MetaNetX MNXR69006

12. succinate dehydrogenase (irreversible), EC 1.3.5.2
   Ubiquinone-8 + Succinate -> Fumarate + Ubiquinol-8  (cytosol)
   Genes: 891413.3.100_29.peg or 891413.3.101_33.peg
   MetaNetX MNXR69008

13. fumarate reductase, EC 1.3.99.1
   Fumarate + Ubiquinol-8 -> Ubiquinone-8 + Succinate  (cytosol)

14. succinyl-CoA synthetase (ADP-forming), EC 6.2.1.5
   ATP + CoA + Succinate <-> ADP + phosphate + Succinyl-CoA  (cytosol)
   Genes: 891413.3.106_21.peg or 891413.3.107_20.peg
   MetaNetX MNXR4958

15. succinyl-CoA:enzyme N6-(dihydrolipoyl)lysine S-succinyltransferase, irreversible
   dihydrolipoamide + Succinyl-CoA -> S-Succinyldihydrolipoamide + CoA  (cytosol)
   Genes: 891413.3.104_11.peg or 891413.3.105_12.peg or 891413.3.262_13.peg

16. Fumarase, EC 4.2.1.2
   Fumarate + H2O <-> L-malate  (cytosol)
   Genes: 891413.3.2484_36.peg or 891413.3.2485_34.peg or 891413.3.3117_36.peg or 891413.3.3142_35.peg
   Rhea 12463; KEGG R01082; MetaNetX MNXR99705

17. Malate Dehydrogenase, EC 1.1.1.299, 1.1.1.37
   L-malate + NAD+ <-> H+ + NADH + Oxaloacetate  (cytosol)
   Genes: 891413.3.4214_38.peg or 891413.3.4499_38.peg
   Rhea 21435; KEGG R00342; MetaNetX MNXR101439

18. Oxaloacetate synthase, reversible, EC 2.3.3.1, 2.3.3.3, 4.1.3.7
   Citrate + CoA + H+ <-> Acetyl-CoA + H2O + Oxaloacetate  (cytosol)
   Genes: 891413.3.99.peg
   MetaNetX MNXR1298

19. phosphoenolpyruvate carboxykinase, EC 4.1.1.49
   ATP + Oxaloacetate -> ADP + CO2 + Phosphoenolpyruvate  (cytosol)
   Genes: SEEE3076_RS33385

20. malic enzyme (NAD), EC 1.1.1.38
   L-malate + NAD+ -> CO2 + NADH + Pyruvate  (cytosol)
   Genes: SEEE3076_RS35395
   MetaNetX MNXR3470

21. Citrate Lyase, EC 4.1.3.6
   Citrate -> Acetate + Oxaloacetate  (cytosol)
   Genes: (SEEE3076_RS30660 or SEEE3076_RS25990) or (SEEE3076_RS30665 or SEEE3076_RS25985) or (SEEE3076_RS30655 or SEEE3076_RS25995)
   Rhea 10763; KEGG R00362; MetaNetX MNXR96731

22. succinate dehyrdogenase, EC 1.3.99.1
   FADH2 + Ubiquinone-8 <-> FAD + Ubiquinol-8  (cytosol)
   Genes: ((SEEE3076_RS24795 or SEEE3076_RS38715) and (SEEE3076_RS24800 or SEEE3076_RS38720)) or SEEE3076_RS24785 or SEEE3076_RS24790
   MetaNetX MNXR84240